Purine catabolism in Klebsiella pneumoniae VAKPC269
Subsystem of AGORA2 Klebsiella pneumoniae VAKPC269, a genome-scale metabolic model of Klebsiella pneumoniae VAKPC269, version 2.01. It holds 15 reactions and 22 genes.
Reactions are grouped by the subsystem they have in other AGORA2 strains.

1. 5aizc decarboxylase (5AIZCDC), EC 4.1.1.21
   5-amino-1-(5-phospho-D-ribosyl)imidazole-4-carboxylate + H+ → 5-amino-1-(5-phospho-D-ribosyl)imidazole + CO2  (cytoplasm)
   Genes: (HK43_RS05445 and HK43_RS05450) or HK43_RS05445 or HK43_RS05450
   MetaNetX MNXR81638

2. 5-Hydroxyisourate amidohydrolase (5HISAH)
   5-Hydroxyisourate + H2O ⇌ 5-Hydroxy-2-oxo-4-ureido-2,5-dihydro-1H-imidazole-5-carboxylate + H+  (cytoplasm)
   Genes: HK43_RS23710 or WP_004152268.1 or WP_002898996.1

3. Adenosine Deaminase (ADA), EC 3.5.4.4
   Adenosine + H2O + H+ → Inosine + Ammonium  (cytoplasm)
   Genes: HK43_RS11905 or WP_004151209.1
   Rhea 24411; KEGG R01560; MetaNetX MNXR95432

4. Purine-Nucleoside Phosphorylase (Inosine) (PUNP5), EC 2.4.2.1, 2.4.2.15
   Inosine + phosphate ⇌ Hypoxanthine + alpha-D-Ribose 1-phosphate  (cytoplasm)
   Genes: HK43_RS16705 or WP_002887789.1
   Rhea 27649; KEGG R01863; MetaNetX MNXR103347

5. Purine-Nucleoside Phosphorylase (Deoxyinosine) (PUNP6), EC 2.4.2.1, 2.4.2.4
   Deoxyinosine + phosphate ⇌ 2-Deoxy-D-ribose 1-phosphate + Hypoxanthine  (cytoplasm)
   Genes: HK43_RS16705 or WP_002887789.1
   Rhea 27753; KEGG R02748; MetaNetX MNXR103348

6. Purine-Nucleoside Phosphorylase (Deoxyadenosine) (PUNP2), EC 2.4.2.1
   2-deoxyadenosine + phosphate ⇌ 2-Deoxy-D-ribose 1-phosphate + Adenine  (cytoplasm)
   Genes: HK43_RS16705 or WP_002887789.1
   Rhea 27745; KEGG R02557; MetaNetX MNXR103344

7. Purine-Nucleoside Phosphorylase (Deoxyguanosine) (PUNP4), EC 2.4.2.1, 2.4.2.4
   Deoxyguanosine + phosphate ⇌ 2-Deoxy-D-ribose 1-phosphate + Guanine  (cytoplasm)
   Genes: HK43_RS16705 or WP_002887789.1
   Rhea 27741; KEGG R01969; MetaNetX MNXR103346

8. Guanine Deaminase (GUAD), EC 3.5.4.3
   Guanine + H2O + H+ → Ammonium + Xanthine  (cytoplasm)
   Genes: WP_002905525.1 or HK43_RS18875 or HK43_RS11905 or WP_004151209.1
   Rhea 14668; KEGG R01676; MetaNetX MNXR100464

9. Xanthine phosphoribosyltransferase, reversible (XPPTr), EC 2.4.2.22, 2.4.2.8
   Diphosphate + Xanthosine 5-phosphate ⇌ 5-Phospho-alpha-D-ribose 1-diphosphate + Xanthine  (cytoplasm)
   Genes: HK43_RS16225 or HK43_RS12270 or WP_002889733.1
   MetaNetX MNXR70076

10. Purine-Nucleoside Phosphorylase (Guanosine) (PUNP3), EC 2.4.2.1, 2.4.2.15
   Guanosine + phosphate ⇌ Guanine + alpha-D-Ribose 1-phosphate  (cytoplasm)
   Genes: HK43_RS16705 or WP_002887789.1
   Rhea 13236; KEGG R02147; MetaNetX MNXR103345

11. Purine nucleoside:orthophosphate ribosyltransferase (PNSDOPRT)
   Nebularine + phosphate ⇌ Purine + alpha-D-Ribose 1-phosphate  (cytoplasm)
   Genes: WP_002887789.1

12. adenosine hydrolase (ADNUC), EC 3.2.2.8
   Adenosine + H2O → Adenine + D-ribose  (cytoplasm)
   Genes: HK43_RS03725 or HK43_RS11665 or WP_004151492.1 or HK43_RS25080
   MetaNetX MNXR68287

13. allantoinase (ALLTN), EC 3.5.2.5
   Allantoin + H2O → allantoate + H+  (cytoplasm)
   Genes: WP_002905520.1
   MetaNetX MNXR81659

14. Allantoate amidinohydrolase (ALLTAH), EC 3.5.3.4
   allantoate + H2O ⇌ (-)-Ureidoglycolate + Urea  (cytoplasm)
   Genes: WP_004151698.1
   MetaNetX MNXR665

15. 5-Nucleotidase (IMP) (NTD11), EC 3.1.3.5, 3.1.3.99
   H2O + IMP → Inosine + phosphate  (cytoplasm)
   Genes: HK43_RS05360 or HK43_RS09360
   Rhea 27721; KEGG R01126; MetaNetX MNXR102030